GCA_000742135.1 (dienerlab/2026_strain_course), a genome-scale metabolic model of an organism or community that the file does not name: subsystems with one or two reactions (part 2 of 4)

putrescine biosynthesis III
- H+ + Ornithine → CO2 + Putrescine in the cytosol. L-ornithine carboxy-lyase (putrescine-forming) (EC 4.1.1.17), encoded by KN046818_1_3149 or KN046818_1_656 or KN046818_1_974.

INDOLE-SALVAGE-PWY
- L-Serine + indol → H2O + L-Tryptophan in the cytosol. L-serine hydro-lyase (adding indole; L-tryptophan-forming) (EC 4.2.1.122), encoded by KN046818_1_1778.

L-homophenylalanine biosynthesis
- 2-Oxoglutarate + L-Phenylalanine ⇌ L-Glutamate + Phenylpyruvate in the cytosol. L-Phenylalanine:2-oxoglutarate aminotransferase (EC 2.6.1.1, 2.6.1.57, 2.6.1.27), encoded by KN046818_1_1434 or KN046818_1_1878 or KN046818_1_301 or KN046818_1_4754.

trans-cinnamoyl-CoA biosynthesis
- L-Phenylalanine → NH3 + (E)-Cinnamate in the cytosol. L-phenylalanine ammonia-lyase (trans-cinnamate-forming) (EC 4.3.1.23, 4.3.1.25), encoded by KN046818_1_1270.
- L-Tyrosine → NH3 + 4-Coumarate in the cytosol. L-tyrosine ammonia-lyase (trans-p-hydroxycinnamate-forming) (EC 4.3.1.23, 4.3.1.25), encoded by KN046818_1_1270.

pyruvate fermentation to lactate
- NAD + L-Lactate ⇌ H+ + Pyruvate + NADH in the cytosol. (S)-Lactate:NAD+ oxidoreductase (EC 1.1.1.27), encoded by KN046818_1_2086 or KN046818_1_2461.
- NAD + 3-Mercaptolactate ⇌ H+ + NADH + Mercaptopyruvate in the cytosol. 3-Mercaptolactate:NAD+ oxidoreductase (EC 1.1.1.27), encoded by KN046818_1_2086 or KN046818_1_2461.

vancomycin resistance I
- NAD + D-Lactate ⇌ H+ + Pyruvate + NADH in the cytosol. (R)-Lactate:NAD+ oxidoreductase (EC 1.1.1.28), encoded by KN046818_1_1898.
- H2O + Ala-Ala → 2 D-Alanine in the cytosol. D-Ala-D-Ala dipeptidase (EC 3.4.13.22), no gene assigned.

PWY-8274
- NAD + D-Lactate ⇌ H+ + Pyruvate + NADH in the cytosol. (R)-Lactate:NAD+ oxidoreductase (EC 1.1.1.28), encoded by KN046818_1_1898.

N-methylpyrrolidone degradation
- H2O + NAD + 4-Oxobutanoate → 2 H+ + NADH + Succinate in the cytosol. Succinate-semialdehyde:NAD+ oxidoreductase (EC 1.2.1.24), encoded by KN046818_1_1027 or KN046818_1_1071 or KN046818_1_1491 or KN046818_1_1497 or KN046818_1_1904 or KN046818_1_1952 or KN046818_1_2089 or KN046818_1_2340 or KN046818_1_2345 or KN046818_1_3190 or KN046818_1_3591 or KN046818_1_374 or KN046818_1_389 or KN046818_1_706.

nicotine degradation II (pyrrolidine pathway)
- H2O + NADP + 4-Oxobutanoate → 2 H+ + NADPH + Succinate in the cytosol. Succinate-semialdehyde:NADP+ oxidoreductase (EC 1.2.1.79), encoded by KN046818_1_1027 or KN046818_1_1071 or KN046818_1_1491 or KN046818_1_1497 or KN046818_1_1904 or KN046818_1_1952 or KN046818_1_2089 or KN046818_1_2340 or KN046818_1_2345 or KN046818_1_3190 or KN046818_1_3591 or KN046818_1_374 or KN046818_1_389 or KN046818_1_706 or KN046818_1_84.

jadomycin biosynthesis
- ATP + H2CO3 + Acetyl-CoA → Phosphate + H+ + ADP + Malonyl-CoA in the cytosol. Acetyl-CoA:carbon-dioxide ligase (ADP-forming) (EC 6.4.1.2), encoded by KN046818_1_2010 and (KN046818_1_2011 or KN046818_1_488) and (KN046818_1_2902 or KN046818_1_655).

glycine biosynthesis IV
- L-Threonine → Acetaldehyde + Glycine in the cytosol. L-threonine acetaldehyde-lyase (glycine-forming) (EC 4.1.2.48, 4.1.2.5), encoded by KN046818_1_1380.
- L-Allothreonine ⇌ Acetaldehyde + Glycine in the cytosol. L-Allothreonine acetaldehyde-lyase (EC 4.1.2.48, 4.1.2.5), encoded by KN046818_1_1380.

mannitol degradation I
- NAD + D-mannitol-1-phosphate ⇌ H+ + NADH + D-fructose-6-phosphate in the cytosol. D-Mannitol-1-phosphate:NAD+ 5-oxidoreductase (EC 1.1.1.17), encoded by KN046818_1_4445.
- NAD + D-mannitol-1-phosphate ⇌ H+ + NADH + 6-O-phosphonato-beta-D-fructofuranose in the cytosol. D-Mannitol-1-phosphate:NAD+ 5-oxidoreductase (EC 1.1.1.17), encoded by KN046818_1_3545 or KN046818_1_4445.

nitrate reduction V (assimilatory)
- 5 H+ + 3 NADPH + Nitrite → 2 H2O + NH3 + 3 NADP in the cytosol. Nitrite reductase (NAD(P)H) (EC 1.7.1.4), encoded by KN046818_1_2602 or KN046818_1_4248.

2-nitrobenzoate degradation II
- 3 H+ + O2 + NADH + Anthranilate → CO2 + NH3 + NAD + Catechol in the cytosol. Anthranilate,NADH:oxygen oxidoreductase (1,2-hydroxylating, deaminating, decarboxylating) (EC 1.14.12.1), encoded by KN046818_1_2290.
- 3 H+ + O2 + NADPH + Anthranilate → CO2 + NH3 + NADP + Catechol in the cytosol. Anthranilate,NADPH:oxygen oxidoreductase (1,2-hydroxylating, deaminating, decarboxylating) (EC 1.14.12.1), encoded by KN046818_1_2290.

anthranilate degradation I (aerobic)
- 3 H+ + O2 + NADH + Anthranilate → CO2 + NH3 + NAD + Catechol in the cytosol. Anthranilate,NADH:oxygen oxidoreductase (1,2-hydroxylating, deaminating, decarboxylating) (EC 1.14.12.1), encoded by KN046818_1_2290.
- 3 H+ + O2 + NADPH + Anthranilate → CO2 + NH3 + NADP + Catechol in the cytosol. Anthranilate,NADPH:oxygen oxidoreductase (1,2-hydroxylating, deaminating, decarboxylating) (EC 1.14.12.1), encoded by KN046818_1_2290.

3-oxoadipate degradation
- CoA + 3-Oxoadipyl-CoA → Acetyl-CoA + Succinyl-CoA in the cytosol. Succinyl-CoA:acetyl-CoA C-acyltransferase (EC 2.3.1.16, 2.3.1.9), encoded by KN046818_1_1928 or KN046818_1_1992 or KN046818_1_2152 or KN046818_1_3325 or KN046818_1_3876 or KN046818_1_4821.
- Succinyl-CoA + 3-Oxoadipate ⇌ Succinate + 3-Oxoadipyl-CoA in the cytosol. Succinyl-CoA:3-oxoadipate CoA-transferase (EC 2.8.3.6), encoded by KN046818_1_1990 and KN046818_1_1991.

thiosulfate oxidation I (to tetrathionate)
- 3 H+ + 3 NADPH + Sulfite → 3 H2O + 3 NADP + H2S in the cytosol. hydrogen-sulfide:NADP+ oxidoreductase (EC 1.8.1.2), encoded by KN046818_1_3459 and KN046818_1_3460.

ergothioneine biosynthesis I (bacteria)
- ATP + L-Glutamate + L-Cysteine → Phosphate + H+ + ADP + gamma-Glutamylcysteine in the cytosol. L-Glutamate:L-cysteine gamma-ligase (ADP-forming) (EC 6.3.2.2), encoded by KN046818_1_3562 or KN046818_1_996.

PWY3
- H2O + Cys-Gly → Glycine + L-Cysteine in the cytosol. L-cysteinylglycine dipeptidase (EC 3.4.11.1), encoded by KN046818_1_699 or KN046818_1_89.
- H2O + R-S-Cysteinylglycine ⇌ H+ + Glycine + R-S-Alanine in the cytosol. rxn12003 (EC 3.4.11.1), encoded by KN046818_1_89.

PWY-8120
- 2-Oxoglutarate + beta-Alanine ⇌ L-Glutamate + 3-Oxopropanoate in the cytosol. beta-alanine:2-oxoglutarate aminotransferase (EC 2.6.1.19), encoded by KN046818_1_2222 or KN046818_1_3057 or KN046818_1_4319 or KN046818_1_705 or KN046818_1_987.
- H+ + NADPH + 3-Oxopropanoate → NADP + Hydracrylic acid in the cytosol. 3-hydroxypropionate:NADP+ oxidoreductase (EC 1.1.1.298), encoded by KN046818_1_1504 or KN046818_1_2041 or KN046818_1_988.

glycine biosynthesis I
- H2O + Glycine + 5-10-Methylenetetrahydrofolate ⇌ L-Serine + Tetrahydrofolate in the cytosol. 5,10-Methylenetetrahydrofolate:glycine hydroxymethyltransferase (EC 2.1.2.1), encoded by KN046818_1_3682.
- L-Serine + H4MPT → H2O + Glycine + 5,10-Methylenetetrahydromethanopterin in the cytosol. 5,10-methylenetetrahydromethanopterin:glycine hydroxymethyltransferase (EC 2.1.2.1), encoded by KN046818_1_3682. Closed in the default model.

pyrimidine nucleobases salvage I
- PRPP + Uracil → PPi + H+ + UMP in the cytosol. UMP:diphosphate phospho-alpha-D-ribosyltransferase (EC 2.4.2.9), encoded by KN046818_1_3786.

4-hydroxy-2(1H)-quinolone biosynthesis
- NH3 + Chorismate → H2O + H+ + Pyruvate + Anthranilate in the cytosol. chorismate pyruvate-lyase (amino-accepting; anthranilate-forming) (EC 4.1.3.27), encoded by (KN046818_1_1780 or KN046818_1_4241) and (KN046818_1_1781 or KN046818_1_2697).
- L-Glutamine + Chorismate → H+ + Pyruvate + L-Glutamate + Anthranilate in the cytosol. Chorismate pyruvate-lyase (amino-accepting) (EC 4.1.3.27), encoded by (KN046818_1_1780 or KN046818_1_4241) and (KN046818_1_1781 or KN046818_1_2697).

glycerol degradation II
- NAD + Glycerol ⇌ H+ + NADH + Glycerone in the cytosol. glycerol:NAD+ 2-oxidoreductase (EC 1.1.1.6), encoded by KN046818_1_3064 or KN046818_1_3068 or KN046818_1_4698 or KN046818_1_4733.
- ATP + Glycerone → H+ + ADP + Glycerone-phosphate in the cytosol. ATP:glycerone phosphotransferase (EC 2.7.1.29), encoded by KN046818_1_3060.

glycerol degradation V
- NAD + Glycerol ⇌ H+ + NADH + Glycerone in the cytosol. glycerol:NAD+ 2-oxidoreductase (EC 1.1.1.6), encoded by KN046818_1_3064 or KN046818_1_3068 or KN046818_1_4698 or KN046818_1_4733.
- Phosphoenolpyruvate + Glycerone → Pyruvate + Glycerone-phosphate in the cytosol. Phosphoenolpyruvate:glycerone phosphotransferase (EC 2.7.1.121), encoded by KN046818_1_3061 and KN046818_1_3062 and KN046818_1_3063.

type IV lipoteichoic acid biosynthesis (S. pneumoniae)
- Choline + ATP → H+ + ADP + Phosphocholine in the cytosol. ATP:choline phosphotransferase (EC 2.7.1.32), encoded by KN046818_1_4047 or KN046818_1_419.

cell-surface glycoconjugate-linked phosphocholine biosynthesis
- Choline + ATP → H+ + ADP + Phosphocholine in the cytosol. ATP:choline phosphotransferase (EC 2.7.1.32), encoded by KN046818_1_4047 or KN046818_1_419.

prenylated FMNH2 biosynthesis
- Choline + ATP → H+ + ADP + Phosphocholine in the cytosol. ATP:choline phosphotransferase (EC 2.7.1.32), encoded by KN046818_1_4047 or KN046818_1_419.

phosphatidylcholine biosynthesis I
- Choline + ATP → H+ + ADP + Phosphocholine in the cytosol. ATP:choline phosphotransferase (EC 2.7.1.32), encoded by KN046818_1_4047 or KN046818_1_419.

phosphatidylcholine resynthesis via glycerophosphocholine
- H2O + Glycerophosphocholine → H+ + Choline + Glycerol-3-phosphate in the cytosol. sn-Glycero-3-phosphocholine glycerophosphohydrolase (EC 3.1.4.46), encoded by KN046818_1_3954 or KN046818_1_4304 or KN046818_1_74.
- H2O + Glycerophosphoethanolamine → H+ + Aminoethanol + Glycerol-3-phosphate in the cytosol. sn-Glycero-3-phosphoethanolamine glycerophosphohydrolase (EC 3.1.4.46), encoded by KN046818_1_3954 or KN046818_1_4304 or KN046818_1_74.

cytidine-5'-diphosphate-glycerol biosynthesis
- NAD + Glycerol ⇌ H+ + NADH + D-Glyceraldehyde in the cytosol. Glycerol:NAD+ oxidoreductase (EC 1.1.1.1), encoded by KN046818_1_1669 or KN046818_1_1714 or KN046818_1_1837 or KN046818_1_2166 or KN046818_1_2272 or KN046818_1_2368 or KN046818_1_2375 or KN046818_1_2583 or KN046818_1_3068 or KN046818_1_3127 or KN046818_1_3426 or KN046818_1_3820 or KN046818_1_3860 or KN046818_1_4698 or KN046818_1_672 or KN046818_1_985.

PRPP biosynthesis
- ATP + ribose-5-phosphate → H+ + AMP + PRPP in the cytosol. ATP:D-ribose-5-phosphate diphosphotransferase (EC 2.7.6.1), encoded by KN046818_1_2619.
- ATP + alpha-D-Ribose 5-phosphate → H+ + AMP + PRPP in the cytosol. ATP:D-ribose-5-phosphate diphosphotransferase (EC 2.7.6.1), encoded by KN046818_1_2619.

RIB5PISOM-RXN-PWY
- ribose-5-phosphate ⇌ D-Ribulose5-phosphate in the cytosol. D-ribose-5-phosphate aldose-ketose-isomerase (EC 5.3.1.6), encoded by KN046818_1_3202.
- alpha-D-Ribose 5-phosphate ⇌ D-Ribulose5-phosphate in the cytosol. D-ribose-5-phosphate aldose-ketose-isomerase (EC 5.3.1.6), encoded by KN046818_1_3202.

GAPDHSYNEC-RXN-PWY
- Phosphate + NAD + Glyceraldehyde3-phosphate ⇌ H+ + NADH + 1,3-Bisphospho-D-glycerate in the cytosol. D-Glyceraldehyde-3-phosphate:NAD+ oxidoreductase(phosphorylating) (EC 1.2.1.12), encoded by KN046818_1_1716 or KN046818_1_1953 or KN046818_1_3195.
- H+ + NADPH + 1,3-Bisphospho-D-glycerate → Phosphate + NADP + Glyceraldehyde3-phosphate in the cytosol. D-Glyceraldehyde-3-phosphate:NADP+ oxidoreductase(phosphorylating) (EC 1.2.1.13), encoded by KN046818_1_1716 or KN046818_1_1953 or KN046818_1_3195.

L-glucose degradation
- ATP + 2-Dehydro-3-deoxy-D-galactonate → H+ + ADP + 2-Dehydro-3-deoxy-D-galactonate 6-phosphate in the cytosol. ATP:2-dehydro-3-deoxy-galactonokinase (EC 2.7.1.178, 2.7.1.58), encoded by KN046818_1_400 or KN046818_1_4601.
- 2-Dehydro-3-deoxy-D-galactonate 6-phosphate ⇌ Pyruvate + Glyceraldehyde3-phosphate in the cytosol. 2-dehydro-3-deoxy-D-galactonate-6-phosphate D-glyceraldehyde-3-phosphate-lyase (pyruvate-forming) (EC 4.1.2.55, 4.1.2.14), encoded by KN046818_1_114 or KN046818_1_2735.

D-tagatose degradation
- D-Tagatose 1,6-biphosphate ⇌ Glycerone-phosphate + Glyceraldehyde3-phosphate in the cytosol. D-tagatose 1,6-bisphosphate D-glyceraldehyde-3-phosphate-lyase (glycerone-phosphate-forming) (EC 4.1.2.40), encoded by KN046818_1_3010 and KN046818_1_3014.

guanine and guanosine salvage III
- ATP + Inosine → H+ + ADP + IMP in the cytosol. ATP:inosine 5'-phosphotransferase (EC 2.7.1.73), encoded by KN046818_1_934.
- ATP + Guanosine → H+ + ADP + GMP in the cytosol. ATP:guanosine 5'-phosphotransferase (EC 2.7.1.73), encoded by KN046818_1_934.

AC-BUT-COATRANS
- Acetate + Butyryl-CoA ⇌ Acetyl-CoA + Butyrate in the cytosol. Butanoyl-CoA:acetate CoA-transferase (EC 2.8.3.1, 2.8.3.8), encoded by (KN046818_1_1990 or KN046818_1_2154) and KN046818_1_1991.

myo-inositol degradation II
- NAD + L-Inositol ⇌ H+ + NADH + 2-Inosose in the cytosol. myo-Inositol:NAD+ 2-oxidoreductase (EC 1.1.1.18), encoded by KN046818_1_1061 or KN046818_1_79.

aldoxime degradation
- H2O + Nicotinamide → NH3 + Niacin in the cytosol. Nicotinamide amidohydrolase (EC 3.5.1.19), encoded by KN046818_1_1722.

4-methylphenol degradation to protocatechuate
- H2O + NADP + p-Hydroxybenzaldehyde ⇌ 2 H+ + NADPH + 4-Hydroxybenzoate in the cytosol. 4-Hydroxybenzaldehyde:NADP+ oxidoreductase (EC 1.2.1.96), encoded by KN046818_1_1027 or KN046818_1_1071 or KN046818_1_1491 or KN046818_1_1497 or KN046818_1_1904 or KN046818_1_1952 or KN046818_1_2089 or KN046818_1_2340 or KN046818_1_2345 or KN046818_1_3190 or KN046818_1_3591 or KN046818_1_374 or KN046818_1_389 or KN046818_1_706 or KN046818_1_84.
- H+ + O2 + NADPH + 4-Hydroxybenzoate → H2O + NADP + Protocatechuate in the cytosol. 4-hydroxybenzoate,NADPH:oxygen oxidoreductase (3-hydroxylating) (EC 1.14.13.2), encoded by KN046818_1_419.

4-chlorobenzoate degradation
- H+ + O2 + NADPH + 4-Hydroxybenzoate → H2O + NADP + Protocatechuate in the cytosol. 4-hydroxybenzoate,NADPH:oxygen oxidoreductase (3-hydroxylating) (EC 1.14.13.2), encoded by KN046818_1_419.

bisphenol A degradation
- H+ + O2 + NADPH + 4-Hydroxybenzoate → H2O + NADP + Protocatechuate in the cytosol. 4-hydroxybenzoate,NADPH:oxygen oxidoreductase (3-hydroxylating) (EC 1.14.13.2), encoded by KN046818_1_419.

polybrominated dihydroxylated diphenyl ethers biosynthesis
- Chorismate → Pyruvate + 4-Hydroxybenzoate in the cytosol. chorismate pyruvate-lyase (4-hydroxybenzoate-forming) (EC 4.1.3.40), encoded by KN046818_1_315.
- H+ + O2 + NADPH + 4-Hydroxybenzoate → H2O + NADP + Protocatechuate in the cytosol. 4-hydroxybenzoate,NADPH:oxygen oxidoreductase (3-hydroxylating) (EC 1.14.13.2), encoded by KN046818_1_419.

spongiadioxin C biosynthesis
- Chorismate → Pyruvate + 4-Hydroxybenzoate in the cytosol. chorismate pyruvate-lyase (4-hydroxybenzoate-forming) (EC 4.1.3.40), encoded by KN046818_1_315.
- H+ + O2 + NADPH + 4-Hydroxybenzoate → H2O + NADP + Protocatechuate in the cytosol. 4-hydroxybenzoate,NADPH:oxygen oxidoreductase (3-hydroxylating) (EC 1.14.13.2), encoded by KN046818_1_419.

4-hydroxybenzoate biosynthesis II (bacteria)
- Chorismate → Pyruvate + 4-Hydroxybenzoate in the cytosol. chorismate pyruvate-lyase (4-hydroxybenzoate-forming) (EC 4.1.3.40), encoded by KN046818_1_315.

phenolphthiocerol biosynthesis
- Chorismate → Pyruvate + 4-Hydroxybenzoate in the cytosol. chorismate pyruvate-lyase (4-hydroxybenzoate-forming) (EC 4.1.3.40), encoded by KN046818_1_315.

p-HBAD biosynthesis
- Chorismate → Pyruvate + 4-Hydroxybenzoate in the cytosol. chorismate pyruvate-lyase (4-hydroxybenzoate-forming) (EC 4.1.3.40), encoded by KN046818_1_315.

polybrominated phenols biosynthesis
- Chorismate → Pyruvate + 4-Hydroxybenzoate in the cytosol. chorismate pyruvate-lyase (4-hydroxybenzoate-forming) (EC 4.1.3.40), encoded by KN046818_1_315.

CMP-2-keto-3-deoxy-D-glycero-D-galacto-nononate biosynthesis
- ATP + D-Mannose → H+ + ADP + D-mannose-6-phosphate in the cytosol. ATP:D-mannose 6-phosphotransferase (EC 2.7.1.1, 2.7.1.2), encoded by KN046818_1_3863.

mevalonate degradation
- HMG-CoA → Acetyl-CoA + Acetoacetate in the cytosol. (S)-3-hydroxy-3-methylglutaryl-CoA acetoacetate-lyase (acetyl-CoA-forming) (EC 4.1.3.4), no gene assigned.
- 3-Hydroxy-3-(4-methylpent-3-en-1-yl)glutaryl-CoA ⇌ Acetate + 7-Methyl-3-oxo-6-octenoyl-CoA in the cytosol. 3-hydroxy-3-(4-methylpent-3-en-1-yl)glutaryl-CoA acetate-lyase (7-methyl-3-oxooct-6-enoyl-CoA-forming) (EC 4.1.3.4), no gene assigned.

UDP-alpha-D-galacturonate biosynthesis I (from UDP-D-glucuronate)
- UDPglucuronate ⇌ UDPgalacturonate in the cytosol. UDPglucuronate 4-epimerase (EC 5.1.3.6), encoded by KN046818_1_4103 or KN046818_1_4104.

ARGDEGRAD-PWY2
- Carbamoylphosphate + Ornithine → Phosphate + H+ + Citrulline in the cytosol. Carbamoyl-phosphate:L-ornithine carbamoyltransferase (EC 2.1.3.3), encoded by KN046818_1_95.
- 2 H+ + Carbamate ⇌ CO2 + NH3 in the cytosol. carbamate hydro-lyase (EC 3.5.1.110), encoded by KN046818_1_1507.

L-citrulline degradation
- Carbamoylphosphate + Ornithine → Phosphate + H+ + Citrulline in the cytosol. Carbamoyl-phosphate:L-ornithine carbamoyltransferase (EC 2.1.3.3), encoded by KN046818_1_95.
- 2 H+ + Carbamate ⇌ CO2 + NH3 in the cytosol. carbamate hydro-lyase (EC 3.5.1.110), encoded by KN046818_1_1507.

S-methyl-5'-thioadenosine degradation II
- Phosphate + 5-Methylthioadenosine ⇌ Adenine + methylthioribose-1-phosphate in the cytosol. S-methyl-5'-thioadenosine:phosphate S-methyl-5-thio-alpha-D-ribosyl-transferase (EC 2.4.2.28), encoded by KN046818_1_3645.
- Phosphate + 5'-Deoxyadenosine → Adenine + 5-Deoxyribose-1-phosphate in the cytosol. 5-deoxyadenosine phosphorylase (EC 2.4.2.28), encoded by KN046818_1_3645.

UDP-beta-L-arabinose biosynthesis I (from UDP-alpha-D-xylose)
- UDP-L-arabinose ⇌ UDP-xylose in the cytosol. UDP-L-arabinose 4-epimerase (EC 5.1.3.5), encoded by KN046818_1_1241.

acinetobactin biosynthesis
- ATP + 2,3-Dihydroxybenzoate → PPi + (2,3-Dihydroxybenzoyl)adenylate in the cytosol. ATP:2,3-dihydroxybenzoate adenylyltransferase (EC 2.7.7.58), encoded by KN046818_1_1099 or KN046818_1_2845.

anguibactin biosynthesis
- ATP + 2,3-Dihydroxybenzoate → PPi + (2,3-Dihydroxybenzoyl)adenylate in the cytosol. ATP:2,3-dihydroxybenzoate adenylyltransferase (EC 2.7.7.58), encoded by KN046818_1_1099 or KN046818_1_2845.

myxochelin A and B biosynthesis
- ATP + 2,3-Dihydroxybenzoate → PPi + (2,3-Dihydroxybenzoyl)adenylate in the cytosol. ATP:2,3-dihydroxybenzoate adenylyltransferase (EC 2.7.7.58), encoded by KN046818_1_1099 or KN046818_1_2845.

succinoglycan biosynthesis
- UDP-galactose + Undecaprenylphosphate ⇌ UMP + alpha-D-Galactosyl-diphosphoundecaprenol in the cytosol. UDP galactose:undecaprenyl-phosphate galactose phosphotransferase (EC 2.7.8.6), encoded by KN046818_1_4090.

Salmonella enterica serotype O:4 O antigen biosynthesis (group B1)
- UDP-galactose + Undecaprenylphosphate ⇌ UMP + alpha-D-Galactosyl-diphosphoundecaprenol in the cytosol. UDP galactose:undecaprenyl-phosphate galactose phosphotransferase (EC 2.7.8.6), encoded by KN046818_1_4090.

Salmonella enterica serotype O:8 O antigen biosynthesis
- UDP-galactose + Undecaprenylphosphate ⇌ UMP + alpha-D-Galactosyl-diphosphoundecaprenol in the cytosol. UDP galactose:undecaprenyl-phosphate galactose phosphotransferase (EC 2.7.8.6), encoded by KN046818_1_4090.

Salmonella enterica serotype O:9 O antigen biosynthesis
- UDP-galactose + Undecaprenylphosphate ⇌ UMP + alpha-D-Galactosyl-diphosphoundecaprenol in the cytosol. UDP galactose:undecaprenyl-phosphate galactose phosphotransferase (EC 2.7.8.6), encoded by KN046818_1_4090.

Salmonella enterica serotype O:3,10 O antigen biosynthesis
- UDP-galactose + Undecaprenylphosphate ⇌ UMP + alpha-D-Galactosyl-diphosphoundecaprenol in the cytosol. UDP galactose:undecaprenyl-phosphate galactose phosphotransferase (EC 2.7.8.6), encoded by KN046818_1_4090.

Salmonella enterica serotype O:9,46 O antigen biosynthesis
- UDP-galactose + Undecaprenylphosphate ⇌ UMP + alpha-D-Galactosyl-diphosphoundecaprenol in the cytosol. UDP galactose:undecaprenyl-phosphate galactose phosphotransferase (EC 2.7.8.6), encoded by KN046818_1_4090.

Salmonella enterica serotype O:2 O antigen biosynthesis
- UDP-galactose + Undecaprenylphosphate ⇌ UMP + alpha-D-Galactosyl-diphosphoundecaprenol in the cytosol. UDP galactose:undecaprenyl-phosphate galactose phosphotransferase (EC 2.7.8.6), encoded by KN046818_1_4090.

Salmonella enterica serotype O:9,46,27 O antigen biosynthesis
- UDP-galactose + Undecaprenylphosphate ⇌ UMP + alpha-D-Galactosyl-diphosphoundecaprenol in the cytosol. UDP galactose:undecaprenyl-phosphate galactose phosphotransferase (EC 2.7.8.6), encoded by KN046818_1_4090.

Porphyromonas gingivalis O-LPS antigen biosynthesis
- UDP-galactose + Undecaprenylphosphate ⇌ UMP + alpha-D-Galactosyl-diphosphoundecaprenol in the cytosol. UDP galactose:undecaprenyl-phosphate galactose phosphotransferase (EC 2.7.8.6), encoded by KN046818_1_4090.

alginate degradation
- ATP + 2-keto-3-deoxygluconate → H+ + ADP + 2-Keto-3-deoxy-6-phosphogluconate in the cytosol. ATP:2-dehydro-3-deoxy-D-gluconate 6-phosphotransferase (EC 2.7.1.178, 2.7.1.45), encoded by KN046818_1_4370 or KN046818_1_4407.
- ATP + 2-keto-3-deoxygluconate → H+ + ADP + 2-Dehydro-3-deoxy-D-galactonate 6-phosphate in the cytosol. ATP:2-dehydro-3-deoxy-D-gluconate 6-phosphotransferase (EC 2.7.1.178, 2.7.1.45), encoded by KN046818_1_4370 or KN046818_1_4407.

petrobactin biosynthesis
- 3-Dehydroshikimate → H2O + Protocatechuate in the cytosol. 3-Dehydroshikimate hydro-lyase (EC 4.2.1.118), encoded by KN046818_1_2510.
- CoA + apo-ACP ⇌ H+ + Adenosine 3-5-bisphosphate + ACP in the cytosol. CoA:apo-[acyl-carrier-protein] pantetheinephosphotransferase (EC 2.7.8.7), encoded by KN046818_1_3670.

shikimate degradation II
- 3-Dehydroshikimate → H2O + Protocatechuate in the cytosol. 3-Dehydroshikimate hydro-lyase (EC 4.2.1.118), encoded by KN046818_1_2510.
- NAD + Quinate ⇌ H+ + NADH + 5-Dehydroquinate in the cytosol. L-quinate:NAD+ 3-oxidoreductase (EC 1.1.1.282), encoded by KN046818_1_532.

D-arabitol degradation
- NAD + D-Lyxitol ⇌ H+ + NADH + D-Lyxulose in the cytosol. D-arabinitol:NAD 4-oxidoreductase (EC 1.1.1.11), encoded by KN046818_1_2037 or KN046818_1_3993 or KN046818_1_4055.
- ATP + D-Lyxulose → H+ + ADP + D-Xylulose5-phosphate in the cytosol. ATP:D-xylulose 5-phosphotransferase (EC 2.7.1.17), encoded by KN046818_1_2160 or KN046818_1_4056 or KN046818_1_4422.

xylitol degradation
- ATP + D-Lyxulose → H+ + ADP + D-Xylulose5-phosphate in the cytosol. ATP:D-xylulose 5-phosphotransferase (EC 2.7.1.17), encoded by KN046818_1_2160 or KN046818_1_4056 or KN046818_1_4422.

tetrahydrofolate salvage from 5,10-methenyltetrahydrofolate
- H2O + 5-10-Methenyltetrahydrofolate ⇌ H+ + 10-Formyltetrahydrofolate in the cytosol. 5,10-Methenyltetrahydrofolate 5-hydrolase(decyclizing) (EC 3.5.4.9), encoded by KN046818_1_959.
- 10-Formyltetrahydrofolate + GAR ⇌ H+ + Tetrahydrofolate + N-Formyl-GAR in the cytosol. 10-Formyltetrahydrofolate:5'-phosphoribosylglycinamide formyltransferase (EC 2.1.2.2), encoded by KN046818_1_3782.

geranyl diphosphate biosynthesis
- Isopentenyldiphosphate + DMAPP ⇌ PPi + H+ + Geranyldiphosphate in the cytosol. Dimethylallyl-diphosphate:isopentenyl-diphosphate (EC 2.5.1.1), encoded by KN046818_1_848.

trans, trans-farnesyl diphosphate biosynthesis
- Isopentenyldiphosphate + DMAPP ⇌ PPi + H+ + Geranyldiphosphate in the cytosol. Dimethylallyl-diphosphate:isopentenyl-diphosphate (EC 2.5.1.1), encoded by KN046818_1_848.
- Isopentenyldiphosphate + Geranyldiphosphate → PPi + H+ + Farnesyldiphosphate in the cytosol. Geranyl-diphosphate:isopentenyl-diphosphate geranyltrans-transferase (EC 2.5.1.10), encoded by KN046818_1_848.

taurine degradation III
- 2-Oxoglutarate + Taurine → L-Glutamate + Sulfoacetaldehyde in the cytosol. Taurine:2-oxoglutarate aminotransferase (EC 2.6.1.55), encoded by KN046818_1_705 or KN046818_1_987.

vitamin B6 degradation
- O2 + Pyridoxol → H2O2 + Pyridoxal in the cytosol. Pyridoxine:oxygen oxidoreductase (deaminating) (EC 1.4.3.5), encoded by KN046818_1_1070 or KN046818_1_2400.

L-tyrosine biosynthesis II
- Chorismate → Prephenate in the cytosol. Chorismate pyruvatemutase (EC 5.4.99.5), encoded by KN046818_1_1098 or KN046818_1_2836 or KN046818_1_3639 or KN046818_1_3641 or KN046818_1_3936.
- Oxaloacetate + Pretyrosine ⇌ L-Aspartate + Prephenate in the cytosol. L-arogenate:2-oxoglutarate aminotransferase (EC 2.6.1.1, 2.6.1.57, 2.6.1.27), encoded by KN046818_1_1434 or KN046818_1_1878 or KN046818_1_301 or KN046818_1_4754.

L-tyrosine biosynthesis III
- Chorismate → Prephenate in the cytosol. Chorismate pyruvatemutase (EC 5.4.99.5), encoded by KN046818_1_1098 or KN046818_1_2836 or KN046818_1_3639 or KN046818_1_3641 or KN046818_1_3936.
- Oxaloacetate + Pretyrosine ⇌ L-Aspartate + Prephenate in the cytosol. L-arogenate:2-oxoglutarate aminotransferase (EC 2.6.1.1, 2.6.1.57, 2.6.1.27), encoded by KN046818_1_1434 or KN046818_1_1878 or KN046818_1_301 or KN046818_1_4754.

bacilysin biosynthesis
- Chorismate → Prephenate in the cytosol. Chorismate pyruvatemutase (EC 5.4.99.5), encoded by KN046818_1_1098 or KN046818_1_2836 or KN046818_1_3639 or KN046818_1_3641 or KN046818_1_3936.

4-aminobenzoate biosynthesis
- L-Glutamine + Chorismate ⇌ L-Glutamate + ADC in the cytosol. chorismate:L-glutamine aminotransferase (EC 2.6.1.85), encoded by KN046818_1_1781 or KN046818_1_2697 or KN046818_1_4241.
- ADC → H+ + Pyruvate + ABEE in the cytosol. 4-amino-4-deoxychorismate pyruvate-lyase (EC 4.1.3.38), encoded by KN046818_1_1563 or KN046818_1_1564 or KN046818_1_884.

chloramphenicol biosynthesis
- L-Glutamine + Chorismate ⇌ L-Glutamate + ADC in the cytosol. chorismate:L-glutamine aminotransferase (EC 2.6.1.85), encoded by KN046818_1_1781 or KN046818_1_2697 or KN046818_1_4241.

salicylate biosynthesis I
- Chorismate ⇌ Isochorismate in the cytosol. Chorismate hydroxymutase (EC 5.4.4.2), encoded by KN046818_1_1098 or KN046818_1_2836 or KN046818_1_3936.
- Isochorismate → Pyruvate + SALC in the cytosol. isochorismate pyruvate-lyase (salicylate-forming) (EC 4.2.99.21), encoded by KN046818_1_2836.

3-dimethylallyl-4-hydroxybenzoate biosynthesis
- NAD + Prephenate → CO2 + NADH + p-hydroxyphenylpyruvate in the cytosol. Prephenate:NAD+ oxidoreductase(decarboxylating) (EC 1.3.1.12), encoded by KN046818_1_1236 or KN046818_1_3638 or KN046818_1_3639 or KN046818_1_3641.

D-gluconate degradation
- ATP + GLCN → H+ + ADP + 6-Phospho-D-gluconate in the cytosol. ATP:D-Gluconate 6-phosphotransferase (EC 2.7.1.12), encoded by KN046818_1_4296.

L-idonate degradation
- ATP + GLCN → H+ + ADP + 6-Phospho-D-gluconate in the cytosol. ATP:D-Gluconate 6-phosphotransferase (EC 2.7.1.12), encoded by KN046818_1_4296.

indole-3-acetate degradation II
- H+ + Benzoylformate → CO2 + Benzaldehyde in the cytosol. benzoylformate carboxy-lyase (benzaldehyde-forming) (EC 4.1.1.7), no gene assigned.
- H+ + 4-Hydroxybenzoylformate → CO2 + p-Hydroxybenzaldehyde in the cytosol. 4-Hydroxybenzoylformate carboxy-lyase (EC 4.1.1.7), no gene assigned.

3-dehydroquinate biosynthesis I
- H2O + Phosphoenolpyruvate + D-Erythrose4-phosphate → Phosphate + DAHP in the cytosol. Phosphoenolpyruvate:D-erythrose-4-phosphate C-(1-carboxyvinyl)transferase (phosphate hydrolysing, 2-carboxy-2-oxoethyl-forming) (EC 2.5.1.54), encoded by KN046818_1_1236 or KN046818_1_2546 or KN046818_1_3638.
- DAHP → Phosphate + 5-Dehydroquinate in the cytosol. 2-Dehydro-3-deoxy-D-arabino-heptonate 7-phosphate phosphate-lyase (cyclyzing) (EC 4.2.3.4), encoded by KN046818_1_4256.

thiosulfate disproportionation IV (rhodanese)
- HCN + H2S2O3 → H+ + Sulfite + Thiocyanate in the cytosol. thiosulfate:cyanide sulfurtranserase (EC 2.8.1.1), encoded by KN046818_1_1734 or KN046818_1_3586 or KN046818_1_3706 or KN046818_1_4287.

L-arginine degradation VIII (arginine oxidase pathway)
- H2O + NAD + 4-Guanidinobutanal ⇌ 2 H+ + NADH + 4-Guanidinobutanoate in the cytosol. 4-Guanidinobutanal:NAD+ 1-oxidoreductase (EC 1.2.1.54), encoded by KN046818_1_1027 or KN046818_1_1071 or KN046818_1_1491 or KN046818_1_1497 or KN046818_1_1904 or KN046818_1_1945 or KN046818_1_1952 or KN046818_1_2089 or KN046818_1_2340 or KN046818_1_2345 or KN046818_1_3190 or KN046818_1_3591 or KN046818_1_374 or KN046818_1_389 or KN046818_1_706 or KN046818_1_84.
- H2O + 4-Guanidinobutanoate → Urea + GABA in the cytosol. 4-Guanidinobutanoate amidinohydrolase (EC 3.5.3.7), encoded by KN046818_1_3176 or KN046818_1_3610.

L-arginine degradation X (arginine monooxygenase pathway)
- H2O + 4-Guanidinobutanoate → Urea + GABA in the cytosol. 4-Guanidinobutanoate amidinohydrolase (EC 3.5.3.7), encoded by KN046818_1_3176 or KN046818_1_3610.

L-arginine degradation XI
- H2O + 4-Guanidinobutanoate → Urea + GABA in the cytosol. 4-Guanidinobutanoate amidinohydrolase (EC 3.5.3.7), encoded by KN046818_1_3176 or KN046818_1_3610.
- H2O + 2-Oxo-5-guanidinopentanoate → Urea + 2-Oxo-5-aminovalerate in the cytosol. rxn02327 (EC 3.5.3.7), encoded by KN046818_1_3176 or KN046818_1_3610.

L-arginine degradation IX (arginine:pyruvate transaminase pathway)
- H2O + NAD + 4-Guanidinobutanal ⇌ 2 H+ + NADH + 4-Guanidinobutanoate in the cytosol. 4-Guanidinobutanal:NAD+ 1-oxidoreductase (EC 1.2.1.54), encoded by KN046818_1_1027 or KN046818_1_1071 or KN046818_1_1491 or KN046818_1_1497 or KN046818_1_1904 or KN046818_1_1945 or KN046818_1_1952 or KN046818_1_2089 or KN046818_1_2340 or KN046818_1_2345 or KN046818_1_3190 or KN046818_1_3591 or KN046818_1_374 or KN046818_1_389 or KN046818_1_706 or KN046818_1_84.
- H2O + 4-Guanidinobutanoate → Urea + GABA in the cytosol. 4-Guanidinobutanoate amidinohydrolase (EC 3.5.3.7), encoded by KN046818_1_3176 or KN046818_1_3610.

geranylgeranyl diphosphate biosynthesis
- Isopentenyldiphosphate + Farnesyldiphosphate → PPi + H+ + Geranylgeranyl diphosphate in the cytosol. trans,trans-Farnesyl-diphosphate:isopentenyl-diphosphate farnesyltranstransferase (EC 2.5.1.29), encoded by KN046818_1_848.

fructose degradation
- ATP + D-fructose-1-phosphate → H+ + ADP + D-fructose-1,6-bisphosphate in the cytosol. ATP:D-fructose-1-phosphate 6-phosphotransferase (EC 2.7.1.56), encoded by KN046818_1_3999.
- ATP + D-Tagatose 6-phosphate → H+ + ADP + D-Tagatose 1,6-biphosphate in the cytosol. ATP:D-tagatose-6-phosphate 1-phosphotransferase (EC 2.7.1.11), encoded by KN046818_1_2567 or KN046818_1_4715.

N-acetylneuraminate and N-acetylmannosamine degradation I
- N-Acetyl-D-glucosamine 6-phosphate ⇌ N-Acetylmannosamine 6-phosphate in the cytosol. N-Acetyl-D-glucosamine 6-phosphate 2-epimerase (EC 5.1.3.9), encoded by KN046818_1_2932.
- N-Acyl-D-mannosamine 6-phosphate ⇌ N-Acyl-D-glucosamine 6-phosphate in the cytosol. N-Acyl-D-glucosamine 6-phosphate 2-epimerase (EC 5.1.3.9), encoded by KN046818_1_2932.

ferulate degradation
- ATP + CoA + Ferulate → PPi + H+ + AMP + Feruloyl-CoA in the cytosol. Ferulate:CoA ligase (AMP-forming) (EC 6.2.1.34), encoded by KN046818_1_1598 or KN046818_1_2155 or KN046818_1_2691.

dTDP-D-forosamine biosynthesis
- Glucose-1-phosphate + TTP ⇌ PPi + dTDPglucose in the cytosol. dTTP:alpha-D-glucose-1-phosphate thymidylyltransferase (EC 2.7.7.24), encoded by KN046818_1_4774.
- dTDPglucose → H2O + dTDP-4-oxo-6-deoxy-D-glucose in the cytosol. dTDPglucose 4,6-hydro-lyase (EC 4.2.1.46), encoded by KN046818_1_4773.

dTDP-3-acetamido-alpha-D-fucose biosynthesis
- Glucose-1-phosphate + TTP ⇌ PPi + dTDPglucose in the cytosol. dTTP:alpha-D-glucose-1-phosphate thymidylyltransferase (EC 2.7.7.24), encoded by KN046818_1_4774.
- dTDPglucose → H2O + dTDP-4-oxo-6-deoxy-D-glucose in the cytosol. dTDPglucose 4,6-hydro-lyase (EC 4.2.1.46), encoded by KN046818_1_4773.

dTDP-D-olivose, dTDP-D-oliose and dTDP-D-mycarose biosynthesis
- Glucose-1-phosphate + TTP ⇌ PPi + dTDPglucose in the cytosol. dTTP:alpha-D-glucose-1-phosphate thymidylyltransferase (EC 2.7.7.24), encoded by KN046818_1_4774.
- dTDPglucose → H2O + dTDP-4-oxo-6-deoxy-D-glucose in the cytosol. dTDPglucose 4,6-hydro-lyase (EC 4.2.1.46), encoded by KN046818_1_4773.

dTDP-L-olivose biosynthesis
- Glucose-1-phosphate + TTP ⇌ PPi + dTDPglucose in the cytosol. dTTP:alpha-D-glucose-1-phosphate thymidylyltransferase (EC 2.7.7.24), encoded by KN046818_1_4774.
- dTDPglucose → H2O + dTDP-4-oxo-6-deoxy-D-glucose in the cytosol. dTDPglucose 4,6-hydro-lyase (EC 4.2.1.46), encoded by KN046818_1_4773.

dTDP-L-mycarose biosynthesis
- Glucose-1-phosphate + TTP ⇌ PPi + dTDPglucose in the cytosol. dTTP:alpha-D-glucose-1-phosphate thymidylyltransferase (EC 2.7.7.24), encoded by KN046818_1_4774.
- dTDPglucose → H2O + dTDP-4-oxo-6-deoxy-D-glucose in the cytosol. dTDPglucose 4,6-hydro-lyase (EC 4.2.1.46), encoded by KN046818_1_4773.

dTDP-L-megosamine biosynthesis
- Glucose-1-phosphate + TTP ⇌ PPi + dTDPglucose in the cytosol. dTTP:alpha-D-glucose-1-phosphate thymidylyltransferase (EC 2.7.7.24), encoded by KN046818_1_4774.
- dTDPglucose → H2O + dTDP-4-oxo-6-deoxy-D-glucose in the cytosol. dTDPglucose 4,6-hydro-lyase (EC 4.2.1.46), encoded by KN046818_1_4773.

dTDP-4-O-demethyl-beta-L-noviose biosynthesis
- Glucose-1-phosphate + TTP ⇌ PPi + dTDPglucose in the cytosol. dTTP:alpha-D-glucose-1-phosphate thymidylyltransferase (EC 2.7.7.24), encoded by KN046818_1_4774.
- dTDPglucose → H2O + dTDP-4-oxo-6-deoxy-D-glucose in the cytosol. dTDPglucose 4,6-hydro-lyase (EC 4.2.1.46), encoded by KN046818_1_4773.

dTDP-D-beta-fucofuranose biosynthesis
- Glucose-1-phosphate + TTP ⇌ PPi + dTDPglucose in the cytosol. dTTP:alpha-D-glucose-1-phosphate thymidylyltransferase (EC 2.7.7.24), encoded by KN046818_1_4774.
- dTDPglucose → H2O + dTDP-4-oxo-6-deoxy-D-glucose in the cytosol. dTDPglucose 4,6-hydro-lyase (EC 4.2.1.46), encoded by KN046818_1_4773.

dTDP-3-acetamido-3,6-dideoxy-alpha-D-glucose biosynthesis
- Glucose-1-phosphate + TTP ⇌ PPi + dTDPglucose in the cytosol. dTTP:alpha-D-glucose-1-phosphate thymidylyltransferase (EC 2.7.7.24), encoded by KN046818_1_4774.
- dTDPglucose → H2O + dTDP-4-oxo-6-deoxy-D-glucose in the cytosol. dTDPglucose 4,6-hydro-lyase (EC 4.2.1.46), encoded by KN046818_1_4773.

dTDP-6-deoxy-alpha-D-allose biosynthesis
- Glucose-1-phosphate + TTP ⇌ PPi + dTDPglucose in the cytosol. dTTP:alpha-D-glucose-1-phosphate thymidylyltransferase (EC 2.7.7.24), encoded by KN046818_1_4774.
- dTDPglucose → H2O + dTDP-4-oxo-6-deoxy-D-glucose in the cytosol. dTDPglucose 4,6-hydro-lyase (EC 4.2.1.46), encoded by KN046818_1_4773.

dTDP-alpha-D-mycaminose biosynthesis
- Glucose-1-phosphate + TTP ⇌ PPi + dTDPglucose in the cytosol. dTTP:alpha-D-glucose-1-phosphate thymidylyltransferase (EC 2.7.7.24), encoded by KN046818_1_4774.
- dTDPglucose → H2O + dTDP-4-oxo-6-deoxy-D-glucose in the cytosol. dTDPglucose 4,6-hydro-lyase (EC 4.2.1.46), encoded by KN046818_1_4773.

dTDP-beta-L-4-epi-vancosamine biosynthesis
- Glucose-1-phosphate + TTP ⇌ PPi + dTDPglucose in the cytosol. dTTP:alpha-D-glucose-1-phosphate thymidylyltransferase (EC 2.7.7.24), encoded by KN046818_1_4774.
- dTDPglucose → H2O + dTDP-4-oxo-6-deoxy-D-glucose in the cytosol. dTDPglucose 4,6-hydro-lyase (EC 4.2.1.46), encoded by KN046818_1_4773.

dTDP-beta-L-digitoxose biosynthesis
- Glucose-1-phosphate + TTP ⇌ PPi + dTDPglucose in the cytosol. dTTP:alpha-D-glucose-1-phosphate thymidylyltransferase (EC 2.7.7.24), encoded by KN046818_1_4774.
- dTDPglucose → H2O + dTDP-4-oxo-6-deoxy-D-glucose in the cytosol. dTDPglucose 4,6-hydro-lyase (EC 4.2.1.46), encoded by KN046818_1_4773.

dTDP-D-ravidosamine and dTDP-4-acetyl-D-ravidosamine biosynthesis
- Glucose-1-phosphate + TTP ⇌ PPi + dTDPglucose in the cytosol. dTTP:alpha-D-glucose-1-phosphate thymidylyltransferase (EC 2.7.7.24), encoded by KN046818_1_4774.
- dTDPglucose → H2O + dTDP-4-oxo-6-deoxy-D-glucose in the cytosol. dTDPglucose 4,6-hydro-lyase (EC 4.2.1.46), encoded by KN046818_1_4773.